# alpha-Linolenic acid metabolism - Helicobacter pylori oki898
KEGG pathway hpyj00592
Organism: Helicobacter pylori oki898 (Prokaryotes > Bacteria > Campylobacterota > Helicobacter)
Projected from a reference pathway through KEGG orthologs, so not all of it need apply to this organism.
Only part of this genome's gene assignments is listed here.
Class: Metabolism > Lipid metabolism

Reactions
- Phosphatidylcholine => (9Z,12Z,15Z)-Octadecatrienoic acid. Phosphatidylcholine + H2O <=> 1-Acyl-sn-glycero-3-phosphocholine + (9Z,12Z,15Z)-Octadecatrienoic acid (R07859, EC 3.1.1.4). Catalysed by phospholipase A1/A2: HPOKI898_04535.
- Phosphatidylcholine => (9Z,12Z,15Z)-Octadecatrienoic acid. Phosphatidylcholine + H2O <=> 2-Acyl-sn-glycero-3-phosphocholine + (9Z,12Z,15Z)-Octadecatrienoic acid (R07860, EC 3.1.1.32). Catalysed by phospholipase A1/A2: HPOKI898_04535.
